A KEGG organism pathway
Organism: Escherichia coli B REL606 (Prokaryotes > Bacteria > Enterobacteria > Escherichia)
The steps and any description are KEGG's general ones. This genome's genes are matched to them by orthology.

[Reactions]
- 5-Carboxy-2-pentenoyl-CoA => (3S)-3-Hydroxyadipyl-CoA. 5-Carboxy-2-pentenoyl-CoA + H2O <=> (3S)-3-Hydroxyadipyl-CoA (R06942, EC 4.2.1.17). Catalysed by 3-hydroxyacyl-CoA dehydrogenase / enoyl-CoA hydratase / 3-hydroxybutyryl-CoA epimerase: yfcX (ECB_02265); 3-hydroxyacyl-CoA dehydrogenase / enoyl-CoA hydratase / 3-hydroxybutyryl-CoA epimerase / enoyl-CoA isomerase: fadB (ECB_03737).
- (3S)-3-Hydroxyadipyl-CoA => 3-Oxoadipyl-CoA. (3S)-3-Hydroxyadipyl-CoA + NAD+ <=> 3-Oxoadipyl-CoA + NADH + H+ (R06941, EC 1.1.1.35). Catalysed by 3-hydroxyacyl-CoA dehydrogenase / enoyl-CoA hydratase / 3-hydroxybutyryl-CoA epimerase: yfcX; 3-hydroxyacyl-CoA dehydrogenase / enoyl-CoA hydratase / 3-hydroxybutyryl-CoA epimerase / enoyl-CoA isomerase: fadB.

This pathway is Caprolactam degradation - Escherichia coli B REL606.
KEGG pathway ebr00930
Class: Metabolism > Xenobiotics biodegradation and metabolism
